Metabolic pathways - Sinorhizobium fredii USDA 257 (part 9 of 10)
KEGG pathway sfd01100
Organism: Sinorhizobium fredii USDA 257 (Prokaryotes > Bacteria > Alphaproteobacteria > Sinorhizobium)
Projected from a reference pathway through KEGG orthologs, so not all of it need apply to this organism.

Further reactions:
  D-Gluconic acid <=> D-Glucono-1,5-lactone. D-Glucono-1,5-lactone + H2O <=> D-Gluconic acid (R01519, EC 3.1.1.17). Catalysed by gluconolactonase: gnl1, gnl2.
  D-Glucono-1,5-lactone <=> beta-D-Glucose. beta-D-Glucose + NAD+ <=> D-Glucono-1,5-lactone + NADH + H+ (R01520, EC 1.1.1.47). Catalysed by glucose 1-dehydrogenase: fabG11 (USDA257_c48330).
  D-Glucono-1,5-lactone <=> beta-D-Glucose. beta-D-Glucose + NADP+ <=> D-Glucono-1,5-lactone + NADPH + H+ (R01521, EC 1.1.1.47). Catalysed by glucose 1-dehydrogenase: fabG11.
  D-Glucono-1,5-lactone <=> D-Glucose. D-Glucose + Ubiquinone <=> D-Glucono-1,5-lactone + Ubiquinol (R06620, EC 1.1.5.2). Catalysed by quinoprotein glucose dehydrogenase: gdh (USDA257_c07100).
  D-Gluconic acid <=> 6-Phospho-D-gluconate. ATP + D-Gluconic acid <=> ADP + 6-Phospho-D-gluconate (R01737, EC 2.7.1.12). Catalysed by gluconokinase: idnK (USDA257_c25050).
  2-Dehydro-3-deoxy-D-gluconate <=> (4S)-4,6-Dihydroxy-2,5-dioxohexanoate. 2-Dehydro-3-deoxy-D-gluconate + NAD+ <=> (4S)-4,6-Dihydroxy-2,5-dioxohexanoate + NADH + H+ (R01542, EC 1.1.1.127). Catalysed by 2-dehydro-3-deoxy-D-gluconate 5-dehydrogenase: kduD1 (USDA257_c13140), kduD2 (USDA257_c17080).
  O-Phospho-L-serine <=> L-Cysteine. O-Phospho-L-serine + Hydrogen sulfide <=> L-Cysteine + Orthophosphate (R07274, EC 2.5.1.47). Catalysed by cysteine synthase: cbs, cysK.
  Thiamine <=> 5-(2-Hydroxyethyl)-4-methylthiazole + 4-Amino-5-hydroxymethyl-2-methylpyrimidine. Thiamine + H2O <=> 4-Amino-5-hydroxymethyl-2-methylpyrimidine + 5-(2-Hydroxyethyl)-4-methylthiazole + H+ (R02133, EC 3.5.99.2). Catalysed by thiaminase (transcriptional activator TenA): USDA257_c24460.
  4-Amino-5-aminomethyl-2-methylpyrimidine <=> 4-Amino-5-hydroxymethyl-2-methylpyrimidine. 4-Amino-5-aminomethyl-2-methylpyrimidine + H2O <=> 4-Amino-5-hydroxymethyl-2-methylpyrimidine + Ammonia (R09993, EC 3.5.99.2). Catalysed by thiaminase (transcriptional activator TenA): USDA257_c24460.
  Thymine <=> Thymidine. Thymidine + Orthophosphate <=> Thymine + 2-Deoxy-D-ribose 1-phosphate (R01570, EC 2.4.2.4). Catalysed by thymidine phosphorylase: deoA (USDA257_c59570).
  Thymidine <=> dTMP. ATP + Thymidine <=> ADP + dTMP (R01567, EC 2.7.1.21). Catalysed by thymidine kinase: tdk (USDA257_c47280).
  dTTP <=> dTMP. dTTP + H2O <=> dTMP + Diphosphate (R11323, EC 3.6.1.9, 3.6.1.-). Catalysed by nucleoside triphosphate diphosphatase: mazG; nucleoside triphosphate pyrophosphatase: USDA257_c02140, USDA257_c58610.
  Thymidine <=> dTMP. dTMP + H2O <=> Thymidine + Orthophosphate (R01569, EC 3.1.3.5, 3.1.3.89). Catalysed by 5'/3'-nucleotidase: surE; 5'-nucleotidase: USDA257_c08250; 5'-nucleotidase / UDP-sugar diphosphatase: yfkN2.
  7,8-Diaminononanoate <=> 8-Amino-7-(carboxyamino)nonanoate. 7,8-Diaminononanoate + CO2 <=> 8-Amino-7-(carboxyamino)nonanoate (R12933, EC 6.3.3.3). Catalysed by dethiobiotin synthetase: bioD.
  3-Hydroxypimeloyl-CoA <=> 3-Oxopimeloyl-CoA. 3-Hydroxypimeloyl-CoA + NAD+ <=> 3-Oxopimeloyl-CoA + NADH + H+ (R05305, EC 1.1.1.35). Catalysed by 3-hydroxyacyl-CoA dehydrogenase / enoyl-CoA hydratase / 3-hydroxybutyryl-CoA epimerase: fadJ; 3-hydroxyacyl-CoA dehydrogenase: fadB1.
  Biotin <=> Biotinyl-5'-AMP. ATP + Biotin <=> Diphosphate + Biotinyl-5'-AMP (R01074, EC 6.3.4.15). Catalysed by BirA family transcriptional regulator, biotin operon repressor / biotin---[acetyl-CoA-carboxylase] ligase: birA (USDA257_c33130).
  Biotinyl-5'-AMP <=> Holo-[carboxylase]. Biotinyl-5'-AMP + Apo-[carboxylase] <=> AMP + Holo-[carboxylase] (R05145, EC 6.3.4.15). Catalysed by BirA family transcriptional regulator, biotin operon repressor / biotin---[acetyl-CoA-carboxylase] ligase: birA.
  (S)-Allantoin <=> (R)(-)-Allantoin (R03925, EC 5.1.99.3). Catalysed by allantoin racemase: hyuE1 (USDA257_c09920), hyuE2 (USDA257_c44630).
  (S)-Ureidoglycine <=> (S)-Ureidoglycolate. (S)-Ureidoglycine + H2O <=> (S)-Ureidoglycolate + Ammonia (R05554, EC 3.5.3.26). Catalysed by (S)-ureidoglycine aminohydrolase: ylbA (USDA257_c15150).
  (S)-Ureidoglycolate <=> Urea. (S)-Ureidoglycolate <=> Glyoxylate + Urea (R00776, EC 4.3.2.3). Catalysed by ureidoglycolate lyase: allA1 (USDA257_c15070), allA2 (USDA257_c47550).
  Urea-1-carboxylate <=> CO2. Urea-1-carboxylate + H2O <=> 2 CO2 + 2 Ammonia (R00005, EC 3.5.1.54). Catalysed by allophanate hydrolase: gatA1 (USDA257_c27410).
  Urea <=> HCO3-. Urea + 2 H2O <=> HCO3- + 2 Ammonia (R13420, EC 3.5.1.5). Catalysed by urease subunit alpha: ureC (USDA257_c49300); urease subunit beta: ureB (USDA257_c49330); urease subunit gamma: ureA (USDA257_c49350).
  HCO3- <=> CO2. HCO3- + H+ <=> CO2 + H2O (R10092, EC 4.2.1.1). Catalysed by carbonic anhydrase: cynT1 (USDA257_c20660), cynT2 (USDA257_c58320); carbonic anhydrase: cah (USDA257_c15520); carbonic anhydrase: USDA257_c41850.
  Maltose <=> D-Glucose. Maltose + H2O <=> 2 D-Glucose (R00028, EC 3.2.1.20). Catalysed by alpha-glucosidase: aglA1, aglA2.
  4a-Hydroxytetrahydrobiopterin <=> Dihydrobiopterin. 4a-Hydroxytetrahydrobiopterin <=> Dihydrobiopterin + H2O (R04734, EC 4.2.1.96). Catalysed by 4a-hydroxytetrahydrobiopterin dehydratase: USDA257_c16900.
  Tetrahydrobiopterin <=> 7,8-Dihydrobiopterin. Tetrahydrobiopterin + NADP+ <=> 7,8-Dihydrobiopterin + NADPH + H+ (R11765, EC 1.5.1.3). Catalysed by dihydrofolate reductase: USDA257_c44450.
  L-Ornithine <=> L-Proline. L-Ornithine <=> L-Proline + Ammonia (R00671, EC 4.3.1.12). Catalysed by ornithine cyclodeaminase: arcB1 (USDA257_c14360).
  Naringenin <=> Naringenin 7-O-beta-D-glucoside. Naringenin 7-O-beta-D-glucoside + H2O <=> Naringenin + beta-D-Glucose (R13081, EC 3.2.1.21). Catalysed by beta-glucosidase: abg.
  N-Acetylneuraminate <=> N-Acetyl-D-mannosamine. N-Acetylneuraminate <=> N-Acetyl-D-mannosamine + Pyruvate (R01811, EC 4.1.3.3). Catalysed by N-acetylneuraminate lyase: nanA (USDA257_c27920).
  (S)-4-Hydroxymandelonitrile <=> Dhurrin. Dhurrin + H2O <=> (S)-4-Hydroxymandelonitrile + beta-D-Glucose (R10035, EC 3.2.1.21). Catalysed by beta-glucosidase: abg.
  Sphinganine 1-phosphate <=> Ethanolamine phosphate. Sphinganine 1-phosphate <=> Ethanolamine phosphate + Hexadecanal (R02464, EC 4.1.2.27). Catalysed by sphinganine-1-phosphate aldolase: mfnA.
  Reduced FMN <=> FMN. Reduced FMN + NADP+ <=> FMN + NADPH + H+ (R05706, EC 1.5.1.38). Catalysed by FMN reductase: USDA257_c22960.
  Reduced FMN <=> Dimethylbenzimidazole. Reduced FMN + Oxygen <=> Dimethylbenzimidazole + D-Erythrose 4-phosphate + H2O (R09083, EC 1.13.11.79). Catalysed by 5,6-dimethylbenzimidazole synthase: bluB (USDA257_c41170).
  Reduced FMN <=> Prenylated FMNH2. Dimethylallyl phosphate + Reduced FMN <=> Prenylated FMNH2 + Orthophosphate (R11225, EC 2.5.1.129). Catalysed by flavin prenyltransferase: bsdB.
  2-Hydroxyhepta-2,4-dienedioate <=> 2,4-Dihydroxyhept-2-enedioate. 2-Hydroxyhepta-2,4-dienedioate + H2O <=> 2,4-Dihydroxyhept-2-enedioate (R06897, EC 4.2.1.-). Catalysed by 2-oxo-hept-3-ene-1,7-dioate hydratase: USDA257_c56400.
  2-Oxohept-3-enedioate <=> 2,4-Dihydroxyhept-2-enedioate. 2-Oxohept-3-enedioate + H2O <=> 2,4-Dihydroxyhept-2-enedioate (R04132, EC 4.2.1.-). Catalysed by 2-oxo-hept-3-ene-1,7-dioate hydratase: USDA257_c56400.
  Formaldehyde <=> S-(Hydroxymethyl)glutathione. Glutathione + Formaldehyde <=> S-(Hydroxymethyl)glutathione (R06982, EC 4.4.1.22). Catalysed by S-(hydroxymethyl)glutathione synthase: gfa1 (USDA257_c31100), gfa2 (USDA257_c43530), gfa3 (USDA257_c54270).
  S-(Hydroxymethyl)glutathione <=> S-Formylglutathione. S-(Hydroxymethyl)glutathione + NAD+ <=> S-Formylglutathione + NADH + H+ (R06983, EC 1.1.1.284). Catalysed by S-(hydroxymethyl)glutathione dehydrogenase / alcohol dehydrogenase: adhI1, adhI2, adhI3.
  S-Formylglutathione <=> Formate. S-Formylglutathione + H2O <=> Formate + Glutathione (R00527, EC 3.1.2.12). Catalysed by S-formylglutathione hydrolase: fghA1 (USDA257_c30930), fghA2 (USDA257_c34250).
  D-Galacturonate <=> D-Galactaro-1,5-lactone. D-Galacturonate + NAD+ <=> D-Galactaro-1,5-lactone + NADH + H+ (R10841, EC 1.1.1.203). Catalysed by uronate dehydrogenase: USDA257_c25120, USDA257_c25440, USDA257_c25510.
  Molybdoenzyme molybdenum cofactor <=> Guanylyl molybdenum cofactor. Molybdoenzyme molybdenum cofactor + GTP <=> Guanylyl molybdenum cofactor + Diphosphate (R11581, EC 2.7.7.77). Catalysed by molybdenum cofactor guanylyltransferase: mobA (USDA257_c41420).
  Molybdoenzyme molybdenum cofactor <=> Cytidylyl molybdenum cofactor. Molybdoenzyme molybdenum cofactor + CTP <=> Cytidylyl molybdenum cofactor + Diphosphate (R11582, EC 2.7.7.76). Catalysed by molybdenum cofactor cytidylyltransferase: USDA257_c37880.
  5-Oxoproline <=> L-Glutamate. ATP + 5-Oxoproline + 2 H2O <=> ADP + Orthophosphate + L-Glutamate (R00251, EC 3.5.2.9). Catalysed by 5-oxoprolinase (ATP-hydrolysing): USDA257_c22410; 5-oxoprolinase (ATP-hydrolysing) subunit A: USDA257_c17800, USDA257_c25190.
  Propanoate <=> Propanoyl-CoA. ATP + Propanoate + CoA <=> AMP + Diphosphate + Propanoyl-CoA (R00925, EC 6.2.1.1, 6.2.1.17). Catalysed by acetyl-CoA synthetase: ytcI, acsA2; propionyl-CoA synthetase: USDA257_c58470.
  Propanoate <=> Propanoyl-CoA. Acetyl-CoA + Propanoate <=> Acetate + Propanoyl-CoA (R00928, EC 2.8.3.1). Catalysed by propionate CoA-transferase: ydiF1.
  Propanoate <=> Propanoyl phosphate. ATP + Propanoate <=> ADP + Propanoyl phosphate (R01353, EC 2.7.2.1). Catalysed by acetate kinase: ackA1, ackA2.
  myo-Inositol 4-phosphate <=> myo-Inositol. myo-Inositol 4-phosphate + H2O <=> myo-Inositol + Orthophosphate (R01186, EC 3.1.3.25). Catalysed by myo-inositol-1(or 4)-monophosphatase: USDA257_c05210, suhB1, suhB2.
  Glycerone <=> Glycerone phosphate. Phosphoenolpyruvate + Glycerone <=> Pyruvate + Glycerone phosphate (R01012, EC 2.7.1.121). Catalysed by phosphoenolpyruvate---glycerone phosphotransferase subunit DhaK: dhaK4 (USDA257_c27610); phosphoenolpyruvate---glycerone phosphotransferase subunit DhaL: USDA257_c27560; phosphoenolpyruvate---glycerone phosphotransferase subunit DhaM: USDA257_c27570.
  4-Aminobutyraldehyde <=> 4-Aminobutanoate. 4-Aminobutyraldehyde + NADP+ + H2O <=> 4-Aminobutanoate + NADPH + H+ (R01986, EC 1.2.1.3). Catalysed by aldehyde dehydrogenase (NAD+): dhaS1, USDA257_c20490, dhaS4, USDA257_c49670.
  4-Aminobutyraldehyde <=> 4-Aminobutanoate. 4-Aminobutyraldehyde + NAD+ + H2O <=> 4-Aminobutanoate + NADH + H+ (R02549, EC 1.2.1.19, 1.2.1.3). Catalysed by aldehyde dehydrogenase (NAD+): dhaS1, USDA257_c20490, dhaS4, USDA257_c49670; aminobutyraldehyde dehydrogenase: prr.
  Putrescine <=> 4-Aminobutyraldehyde. Putrescine + Pyruvate <=> 4-Aminobutyraldehyde + L-Alanine (R08714, EC 2.6.1.113). Catalysed by putrescine---pyruvate transaminase: USDA257_c29900.
  3,4-Dihydroxymandelaldehyde <=> 3,4-Dihydroxyphenylethyleneglycol. 3,4-Dihydroxyphenylethyleneglycol + NAD+ <=> 3,4-Dihydroxymandelaldehyde + NADH + H+ (R04880, EC 1.1.1.1). Catalysed by alcohol dehydrogenase: adhT, USDA257_c42170; S-(hydroxymethyl)glutathione dehydrogenase / alcohol dehydrogenase: adhI1, adhI2, adhI3; alcohol dehydrogenase, propanol-preferring: adhT, adhA.
  Creatinine <=> Creatine. Creatinine + H2O <=> Creatine (R01884, EC 3.5.2.10). Catalysed by creatinine amidohydrolase: USDA257_c53370.
  Creatinine <=> N-Methylhydantoin. Creatinine + H2O <=> N-Methylhydantoin + Ammonia (R02922, EC 3.5.4.21). Catalysed by cytosine/creatinine deaminase: codA.
  N-Methylhydantoin <=> N-Carbamoylsarcosine. ATP + N-Methylhydantoin + 2 H2O <=> ADP + Orthophosphate + N-Carbamoylsarcosine (R03187, EC 3.5.2.14). Catalysed by N-methylhydantoinase A: hyuA1 (USDA257_c18260), USDA257_c24850, USDA257_c25470, USDA257_c30020, hyuA2 (USDA257_c48350); N-methylhydantoinase B: USDA257_c18270, USDA257_c24860, hyuB1 (USDA257_c25460), USDA257_c30010, hyuB2 (USDA257_c48340).
  L-Glutamate 5-semialdehyde <=> L-Glutamate. L-Glutamate 5-semialdehyde + NAD+ + H2O <=> L-Glutamate + NADH + H+ (R00245, EC 1.2.1.88). Catalysed by RHH-type transcriptional regulator, proline utilization regulon repressor / proline dehydrogenase / delta 1-pyrroline-5-carboxylate dehydrogenase: putA.
  3'-Phosphoadenylyl sulfate <=> Adenylyl sulfate. 3'-Phosphoadenylyl sulfate + H2O <=> Adenylyl sulfate + Orthophosphate (R00508, EC 3.1.3.7). Catalysed by 3'(2'), 5'-bisphosphate nucleotidase: cysQ1 (USDA257_c31910), cysQ2 (USDA257_c49500).
  Galactitol <=> D-Tagatose. Galactitol + NAD+ <=> D-Tagatose + NADH + H+ (R02928, EC 1.1.1.16). Catalysed by galactitol 2-dehydrogenase / sorbitol dehydrogenase: polS (USDA257_c49010).
  D-Galactose <=> D-Galactono-1,4-lactone. D-Galactose + NAD+ <=> D-Galactono-1,4-lactone + NADH + H+ (R01094, EC 1.1.1.48). Catalysed by D-galactose 1-dehydrogenase: gal (USDA257_c08790); galactose dehydrogenase: bacC1 (USDA257_c05370).
  D-Galactose <=> D-Galactono-1,4-lactone. D-Galactose + NADP+ <=> D-Galactono-1,4-lactone + NADPH + H+ (R01097, EC 1.1.1.120, 1.1.1.48). Catalysed by D-galactose 1-dehydrogenase: gal; galactose dehydrogenase: bacC1.
  UDP-L-arabinose <=> UDP-L-arabinofuranose (R09009, EC 5.4.99.9). Catalysed by UDP-galactopyranose mutase: rfbD.
  Arabinan <=> L-Arabinose. Arabinan + H2O <=> Arabinan + L-Arabinose (R01762, EC 3.2.1.55). Catalysed by alpha-L-arabinofuranosidase: abfA (USDA257_c12220).
  Lactose <=> alpha-D-Glucose + D-Galactose. Lactose + H2O <=> alpha-D-Glucose + D-Galactose (R01678, EC 3.2.1.23). Catalysed by beta-galactosidase: lacZ (USDA257_c22710).
  Raffinose <=> Sucrose. Raffinose + H2O <=> D-Galactose + Sucrose (R01103, EC 3.2.1.22). Catalysed by alpha-galactosidase: melA2 (USDA257_c22790), melA3 (USDA257_c22840).
  Raffinose <=> Melibiose. Raffinose + H2O <=> Melibiose + D-Fructose (R02410, EC 3.2.1.26). Catalysed by beta-fructofuranosidase: cscA.
  Melibiose <=> D-Glucose. Melibiose + H2O <=> D-Galactose + D-Glucose (R01101, EC 3.2.1.22). Catalysed by alpha-galactosidase: melA2, melA3.
  Stachyose <=> D-Gal alpha 1->6D-Gal alpha 1->6D-Glucose. Stachyose + H2O <=> D-Gal alpha 1->6D-Gal alpha 1->6D-Glucose + D-Fructose (R03635, EC 3.2.1.26). Catalysed by beta-fructofuranosidase: cscA.
  D-Gal alpha 1->6D-Gal alpha 1->6D-Glucose <=> D-Galactose. D-Gal alpha 1->6D-Gal alpha 1->6D-Glucose + H2O <=> D-Galactose + Melibiose (R05549, EC 3.2.1.22). Catalysed by alpha-galactosidase: melA2, melA3.
  Raffinose <=> Stachyose. Stachyose + H2O <=> Raffinose + D-Galactose (R03634, EC 3.2.1.22). Catalysed by alpha-galactosidase: melA2, melA3.
  sn-Glycerol 3-phosphate <=> Glycerone phosphate. sn-Glycerol 3-phosphate + NAD+ <=> Glycerone phosphate + NADH + H+ (R00842, EC 1.1.1.94). Catalysed by glycerol-3-phosphate dehydrogenase (NAD(P)+): gpsA (USDA257_c55920).
  sn-Glycerol 3-phosphate <=> Glycerone phosphate. sn-Glycerol 3-phosphate + NADP+ <=> Glycerone phosphate + NADPH + H+ (R00844, EC 1.1.1.94). Catalysed by glycerol-3-phosphate dehydrogenase (NAD(P)+): gpsA.
  sn-Glycerol 3-phosphate <=> Glycerol. ATP + Glycerol <=> ADP + sn-Glycerol 3-phosphate (R00847, EC 2.7.1.30). Catalysed by glycerol kinase: glpK1 (USDA257_c14850), glpK2 (USDA257_c18660), glpK3 (USDA257_c47460).
  sn-Glycerol 3-phosphate <=> Glycerone phosphate. sn-Glycerol 3-phosphate + FAD <=> Glycerone phosphate + FADH2 (R00848, EC 1.1.5.3). Catalysed by glycerol-3-phosphate dehydrogenase: glpD2 (USDA257_c19000), glpD3 (USDA257_c55430), glpD4 (USDA257_c56470).
  sn-Glycerol 3-phosphate <=> 1-Acyl-sn-glycerol 3-phosphate. Acyl phosphate + sn-Glycerol 3-phosphate <=> 1-Acyl-sn-glycerol 3-phosphate + Orthophosphate (R12241, EC 2.3.1.275). Catalysed by acyl phosphate:glycerol-3-phosphate acyltransferase: plsY (USDA257_c33380).
  1,2-Diacyl-sn-glycerol <=> Phosphatidate. ATP + 1,2-Diacyl-sn-glycerol <=> ADP + Phosphatidate (R02240, EC 2.7.1.107). Catalysed by diacylglycerol kinase (ATP): dgkA (USDA257_c41560).
  N-Acetyl-D-glucosamine 6-phosphate <=> D-Glucosamine 6-phosphate. N-Acetyl-D-glucosamine 6-phosphate + H2O <=> D-Glucosamine 6-phosphate + Acetate (R02059, EC 3.5.1.25). Catalysed by N-acetylglucosamine-6-phosphate deacetylase: nagA (USDA257_c60300).
  N-Acetyl-D-glucosamine 6-phosphate <=> N-Acetylmuramic acid 6-phosphate. (R)-Lactate + N-Acetyl-D-glucosamine 6-phosphate <=> N-Acetylmuramic acid 6-phosphate + H2O (R08555, EC 4.2.1.126). Catalysed by N-acetylmuramic acid 6-phosphate etherase: murQ (USDA257_c60260).
  Lactosylceramide <=> Globotriaosylceramide. H2O + Globotriaosylceramide <=> D-Galactose + Lactosylceramide (R05961, EC 3.2.1.22). Catalysed by alpha-galactosidase: melA2, melA3.
  Globotriaosylceramide <=> Globoside. H2O + Globoside <=> N-Acetyl-D-galactosamine + Globotriaosylceramide (R05963, EC 3.2.1.52). Catalysed by hexosaminidase: USDA257_c10340.
  GM3 <=> GM2. GM2 + H2O <=> GM3 + N-Acetyl-D-galactosamine (R06004, EC 3.2.1.52). Catalysed by hexosaminidase: USDA257_c10340.
  Pectate <=> 4-(4-Deoxy-alpha-D-gluc-4-enuronosyl)-D-galacturonate. Pectate <=> 4-(4-Deoxy-alpha-D-gluc-4-enuronosyl)-D-galacturonate + Pectate (R02361, EC 4.2.2.2). Catalysed by pectate lyase: USDA257_c32270.
  5-Dehydro-4-deoxy-D-glucuronate <=> (4S)-4,6-Dihydroxy-2,5-dioxohexanoate (R04383, EC 5.3.1.17). Catalysed by 4-deoxy-L-threo-5-hexosulose-uronate ketol-isomerase: kduI1 (USDA257_c13150), kduI2 (USDA257_c17020).
  CDP-diacylglycerol <=> Phosphatidylglycerophosphate. CDP-diacylglycerol + sn-Glycerol 3-phosphate <=> CMP + Phosphatidylglycerophosphate (R01801, EC 2.7.8.5). Catalysed by CDP-diacylglycerol---glycerol-3-phosphate 3-phosphatidyltransferase: pgsA (USDA257_c08920).
  Cardiolipin <=> Phosphatidylglycerol. 2 Phosphatidylglycerol <=> Cardiolipin + Glycerol (R07390, EC 2.7.8.-). Catalysed by cardiolipin synthase A/B: cls (USDA257_c35590).
  Cardiolipin <=> Phosphatidylglycerol. Phosphatidylglycerol + Phosphatidylethanolamine <=> Cardiolipin + Ethanolamine (R11062, EC 2.7.8.-). Catalysed by cardiolipin synthase C: ymdC (USDA257_c32850).
  D-Glucose 6-phosphate <=> D-Glucose. ATP + D-Glucose <=> ADP + D-Glucose 6-phosphate (R00299, EC 2.7.1.2). Catalysed by glucokinase: glk.
  D-Glucose 6-phosphate <=> D-Fructose 6-phosphate (R00771, EC 5.3.1.9). Catalysed by glucose-6-phosphate isomerase: pgi.
  D-Glucose 6-phosphate <=> 1D-myo-Inositol 3-phosphate (R07324, EC 5.5.1.4). Catalysed by myo-inositol-1-phosphate synthase: USDA257_c51250.
  D-Ornithine <=> 5-Amino-2-oxopentanoic acid. D-Ornithine + 2-Oxo acid <=> 5-Amino-2-oxopentanoic acid + D-Amino acid (R02459, EC 2.6.1.21). Catalysed by D-alanine transaminase: dat.
  Lactosylceramide <=> Glucosylceramide. Lactosylceramide + H2O <=> Glucosylceramide + D-Galactose (R03355, EC 3.2.1.23). Catalysed by beta-galactosidase: lacZ.
  Lactosylceramide sulfate <=> Gangliotriaosylceramide-II3 sulfate. Gangliotriaosylceramide-II3 sulfate + H2O <=> Lactosylceramide sulfate + N-Acetyl-D-galactosamine (R12963, EC 3.2.1.52). Catalysed by hexosaminidase: USDA257_c10340.
  Glutathione <=> Cys-Gly. Glutathione + H2O <=> Cys-Gly + L-Glutamate (R00494, EC 3.4.19.13). Catalysed by gamma-glutamyltranspeptidase / glutathione hydrolase: ggt (USDA257_c15960).
  Cys-Gly <=> Glycine + L-Cysteine. Cys-Gly + H2O <=> L-Cysteine + Glycine (R00899, EC 3.4.11.1, 3.4.11.2). Catalysed by leucyl aminopeptidase: pepA1 (USDA257_c08770), pepA2 (USDA257_c59760); aminopeptidase N: pepN (USDA257_c07600).
  Glutathione <=> (5-L-Glutamyl)-L-amino acid. Glutathione + L-Amino acid <=> Cys-Gly + (5-L-Glutamyl)-L-amino acid (R01262, EC 2.3.2.2). Catalysed by gamma-glutamyltranspeptidase / glutathione hydrolase: ggt.
  Glutathione <=> R-S-Glutathione. RX + Glutathione <=> Halide + R-S-Glutathione (R03522, EC 2.5.1.18). Catalysed by glutathione S-transferase: gstB1 (USDA257_c06840), gst1 (USDA257_c06880), USDA257_c08960, USDA257_c15650, gstB2 (USDA257_c16750), USDA257_c20230, gstA (USDA257_c29950), USDA257_c30440, USDA257_c36950, USDA257_c43700, gst2 (USDA257_c43800), gst3 (USDA257_c44460), USDA257_c57100, USDA257_c61520, USDA257_c61730.
  R-S-Glutathione <=> R-S-Cysteinylglycine. R-S-Glutathione + H2O <=> R-S-Cysteinylglycine + L-Glutamate (R03916, EC 2.3.2.2). Catalysed by gamma-glutamyltranspeptidase / glutathione hydrolase: ggt.
  R-S-Cysteinylglycine <=> S-Substituted L-cysteine. R-S-Cysteinylglycine + H2O <=> S-Substituted L-cysteine + Glycine (R04951, EC 3.4.11.1, 3.4.11.2). Catalysed by leucyl aminopeptidase: pepA1, pepA2; aminopeptidase N: pepN.
  Glutathione disulfide <=> Glutathione. 2 Glutathione + NADP+ <=> Glutathione disulfide + NADPH + H+ (R00115, EC 1.8.1.7). Catalysed by glutathione reductase (NADPH): gor (USDA257_c41260).
  Glutathione <=> 5-Oxoproline + Cys-Gly. Glutathione <=> Cys-Gly + 5-Oxoproline (R11861, EC 4.3.2.7). Catalysed by glutathione-specific gamma-glutamylcyclotransferase: chaC (USDA257_c50670).
  Glutathione disulfide <=> Glutathione. 2 Glutathione + ROOH <=> Glutathione disulfide + H2O + ROH (R12578, EC 1.11.1.27). Catalysed by glutaredoxin/glutathione-dependent peroxiredoxin: USDA257_c06340.
  L-Fuculose 1-phosphate <=> Glycerone phosphate. L-Fuculose 1-phosphate <=> Glycerone phosphate + (S)-Lactaldehyde (R02262, EC 4.1.2.17). Catalysed by L-fuculose-phosphate aldolase: fucA.
  L-Fucose <=> L-Fucono-1,5-lactone. L-Fucose + NAD+ <=> L-Fucono-1,5-lactone + NADH + H+ (R08926, EC 1.1.1.122). Catalysed by D-threo-aldose 1-dehydrogenase: pld.
  L-Fucono-1,5-lactone <=> L-Fuconate. L-Fucono-1,5-lactone + H2O <=> L-Fuconate (R10689, EC 3.1.1.120). Catalysed by L-fucono-1,5-lactonase: USDA257_c58820.
  Peptide <=> L-Proline. Peptide + H2O <=> L-Proline + Peptide (R00135, EC 3.4.11.5). Catalysed by proline iminopeptidase: pip (USDA257_c08390).
  (R)-Malate <=> Pyruvate. (R)-Malate + NAD+ <=> Pyruvate + CO2 + NADH + H+ (R00215, EC 1.1.1.83). Catalysed by tartrate dehydrogenase/decarboxylase / D-malate dehydrogenase: ttuC (USDA257_c02230), ycsA (USDA257_c29980).
  4-Hydroxy-2-oxoglutarate <=> Glyoxylate. 4-Hydroxy-2-oxoglutarate <=> Pyruvate + Glyoxylate (R00470, EC 4.1.3.42). Catalysed by 2-dehydro-3-deoxyphosphogluconate aldolase / (4S)-4-hydroxy-2-oxoglutarate aldolase: eda.
  L-Asparagine <=> L-Aspartate. L-Asparagine + H2O <=> L-Aspartate + Ammonia (R00485, EC 3.5.1.1). Catalysed by L-asparaginase: ansA (USDA257_c26690).
  L-Asparagine <=> L-Aspartate. ATP + L-Aspartate + L-Glutamine + H2O <=> AMP + Diphosphate + L-Asparagine + L-Glutamate (R00578, EC 6.3.5.4). Catalysed by asparagine synthase (glutamine-hydrolysing): asnB1 (USDA257_c14670), asnB2 (USDA257_c31920).
  ITP <=> IMP. ITP + H2O <=> IMP + Diphosphate (R00720, EC 3.6.1.66). Catalysed by XTP/dITP diphosphohydrolase: USDA257_c00090; nucleoside triphosphate diphosphatase: mazG.
  ITP <=> IDP. ATP + IDP <=> ADP + ITP (R00722, EC 2.7.4.6). Catalysed by nucleoside-diphosphate kinase: ndk.
  Ethanol <=> Acetaldehyde. Ethanol + NADP+ <=> Acetaldehyde + NADPH + H+ (R00746, EC 1.1.1.2). Catalysed by alcohol dehydrogenase (NADP+): adhC2 (USDA257_c50970).
  Ethanol <=> Acetaldehyde. Ethanol + NAD+ <=> Acetaldehyde + NADH + H+ (R00754, EC 1.1.1.1). Catalysed by alcohol dehydrogenase: adhT, USDA257_c42170; S-(hydroxymethyl)glutathione dehydrogenase / alcohol dehydrogenase: adhI1, adhI2, adhI3; alcohol dehydrogenase, propanol-preferring: adhT, adhA.
  Mannitol <=> D-Fructose. Mannitol + NAD+ <=> D-Fructose + NADH + H+ (R00868, EC 1.1.1.67). Catalysed by mannitol 2-dehydrogenase: mtlK (USDA257_c49000).
  D-Sorbitol <=> D-Fructose. D-Sorbitol + NAD+ <=> D-Fructose + NADH + H+ (R00875, EC 1.1.1.14, 1.1.1.-). Catalysed by L-iditol 2-dehydrogenase: tdh2; galactitol 2-dehydrogenase / sorbitol dehydrogenase: polS.
  D-Ribose <=> D-Ribose 5-phosphate. ATP + D-Ribose <=> ADP + D-Ribose 5-phosphate (R01051, EC 2.7.1.15). Catalysed by ribokinase: rbsK1 (USDA257_c00550), rbsK2 (USDA257_c10020), rbsK3 (USDA257_c18700), USDA257_c24480.
  O-Acetyl-L-homoserine <=> L-Homocysteine. O-Acetyl-L-homoserine + Hydrogen sulfide <=> L-Homocysteine + Acetate (R01287, EC 2.5.1.49). Catalysed by O-acetylhomoserine (thiol)-lyase: mdeA3.
  Acyl-[acyl-carrier protein] <=> trans-2,3-Dehydroacyl-[acyl-carrier protein]. Acyl-[acyl-carrier protein] + NADP+ <=> trans-2,3-Dehydroacyl-[acyl-carrier protein] + NADPH + H+ (R01404, EC 1.3.1.10). Catalysed by enoyl-[acyl-carrier protein] reductase I: fabI1, fabI2, fabI3.
  5-Methylcytosine <=> Thymine. 5-Methylcytosine + H2O <=> Thymine + Ammonia (R01411, EC 3.5.4.1). Catalysed by cytosine/creatinine deaminase: codA.
  1,4-beta-D-Xylan <=> D-Xylose. D-Xylose + 1,4-beta-D-Xylan <=> 1,4-beta-D-Xylan + H2O (R01433, EC 3.2.1.37). Catalysed by xylan 1,4-beta-xylosidase: xynB (USDA257_c41920).
  D-Xylose <=> D-Xylulose (R01432, EC 5.3.1.5). Catalysed by xylose isomerase: USDA257_c18750, xylA.
  Cob(I)alamin <=> Cobamide coenzyme. ATP + Cob(I)alamin <=> Triphosphate + Cobamide coenzyme (R01492, EC 2.5.1.17). Catalysed by cob(I)alamin adenosyltransferase: USDA257_c50500; cob(I)alamin adenosyltransferase: cobO.
  Deoxycytidine <=> dCMP. dCMP + H2O <=> Deoxycytidine + Orthophosphate (R01664, EC 3.1.3.5, 3.1.3.89). Catalysed by 5'/3'-nucleotidase: surE; 5'-nucleotidase: USDA257_c08250; 5'-nucleotidase / UDP-sugar diphosphatase: yfkN2.
  Pyridoxal <=> Pyridoxamine. Pyridoxamine + H2O + Oxygen <=> Pyridoxal + Ammonia + Hydrogen peroxide (R01710, EC 1.4.3.5). Catalysed by pyridoxamine 5'-phosphate oxidase: pdxH.
  Pyridoxal <=> Pyridoxine. Pyridoxine + Oxygen <=> Pyridoxal + Hydrogen peroxide (R01711, EC 1.4.3.5). Catalysed by pyridoxamine 5'-phosphate oxidase: pdxH.
  (R)-S-Lactoylglutathione <=> (R)-Lactate. (R)-S-Lactoylglutathione + H2O <=> Glutathione + (R)-Lactate (R01736, EC 3.1.2.6). Catalysed by hydroxyacylglutathione hydrolase: ycbL (USDA257_c46610).
  O-Acetyl-L-homoserine <=> L-Homoserine. Acetyl-CoA + L-Homoserine <=> CoA + O-Acetyl-L-homoserine (R01776, EC 2.3.1.31). Catalysed by homoserine O-succinyltransferase/O-acetyltransferase: metA.
  Quinate <=> 3-Dehydroquinate. Quinate + NAD+ <=> 3-Dehydroquinate + NADH + H+ (R01872, EC 1.1.1.24). Catalysed by quinate/shikimate dehydrogenase (NAD+): aroE1, aroE2.
  D-Glucosamine <=> D-Glucosamine 6-phosphate. ATP + D-Glucosamine <=> ADP + D-Glucosamine 6-phosphate (R01961, EC 2.7.1.8). Catalysed by glucosamine kinase: USDA257_c60270.
  O-Acetyl-L-homoserine <=> L-Homocysteine. O-Acetyl-L-homoserine + Thiosulfate + Thioredoxin + H+ <=> L-Homocysteine + Sulfite + Thioredoxin disulfide + Acetate (R02026). Catalysed by cystathionine gamma-synthase: metB; O-acetylhomoserine (thiol)-lyase: mdeA3.
  Imidazole-4-acetaldehyde <=> Imidazole-4-acetate. Imidazole-4-acetaldehyde + NAD+ + H2O <=> Imidazole-4-acetate + NADH + H+ (R04065, EC 1.2.1.3). Catalysed by aldehyde dehydrogenase (NAD+): dhaS1, USDA257_c20490, dhaS4, USDA257_c49670.
  Mannitol <=> D-Mannitol 1-phosphate. D-Mannitol 1-phosphate + H2O <=> Mannitol + Orthophosphate (R02167, EC 3.1.3.22). Catalysed by mannitol-1-/sugar-/sorbitol-6-phosphatase: yfbT (USDA257_c11290).
  Nicotinamide-beta-riboside <=> Nicotinamide. Nicotinamide-beta-riboside + Orthophosphate <=> Nicotinamide + alpha-D-Ribose 1-phosphate (R02294, EC 2.4.2.1). Catalysed by purine-nucleoside phosphorylase: punA.
  Nicotinamide-beta-riboside <=> Nicotinamide D-ribonucleotide. Nicotinamide D-ribonucleotide + H2O <=> Nicotinamide-beta-riboside + Orthophosphate (R02323, EC 3.1.3.5). Catalysed by 5'/3'-nucleotidase: surE; 5'-nucleotidase / UDP-sugar diphosphatase: yfkN2.
  Nicotinamide D-ribonucleotide <=> NAD+. NAD+ + H2O <=> AMP + Nicotinamide D-ribonucleotide (R00103, EC 3.6.1.22, 3.6.1.9). Catalysed by NAD+ diphosphatase: nudC; nucleoside triphosphate diphosphatase: mazG.
  Nicotinamide D-ribonucleotide <=> NAD+. ATP + Nicotinamide D-ribonucleotide <=> Diphosphate + NAD+ (R00137, EC 2.7.7.18). Catalysed by nicotinate-nucleotide adenylyltransferase: nadD.
  Nicotinamide D-ribonucleotide <=> Nicotinate D-ribonucleotide. Nicotinamide D-ribonucleotide + H2O <=> Nicotinate D-ribonucleotide + Ammonia (R02322, EC 3.5.1.42). Catalysed by nicotinamide-nucleotide amidase: USDA257_c34920.
  L-Rhamnose <=> L-Rhamnulose (R02437, EC 5.3.1.14). Catalysed by L-rhamnose isomerase / sugar isomerase: USDA257_c02750.
  2,4-Diketo-3-deoxy-L-fuconate <=> (S)-Lactate. 2,4-Diketo-3-deoxy-L-fuconate + H2O <=> (S)-Lactate + Pyruvate (R10691, EC 3.7.1.26). Catalysed by 2,4-didehydro-3-deoxy-L-rhamnonate hydrolase: USDA257_c30310.
  Deoxycytidine <=> Deoxyuridine. Deoxycytidine + H2O <=> Deoxyuridine + Ammonia (R02485, EC 3.5.4.5). Catalysed by cytidine deaminase: cdd.
  Deoxyuridine <=> dUMP. ATP + Deoxyuridine <=> ADP + dUMP (R02099, EC 2.7.1.21). Catalysed by thymidine kinase: tdk.
  Deoxyuridine <=> dUMP. dUMP + H2O <=> Deoxyuridine + Orthophosphate (R02102, EC 3.1.3.5, 3.1.3.89). Catalysed by 5'/3'-nucleotidase: surE; 5'-nucleotidase: USDA257_c08250; 5'-nucleotidase / UDP-sugar diphosphatase: yfkN2.
  Deoxyuridine <=> Uracil. Deoxyuridine + Orthophosphate <=> Uracil + 2-Deoxy-D-ribose 1-phosphate (R02484, EC 2.4.2.4, 2.4.2.1). Catalysed by thymidine phosphorylase: deoA; purine-nucleoside phosphorylase: punA.
